Transport reactions in Homo sapiens (part 12 of 22)
Subsystem of Generic genome-scale metabolic model of Homo sapiens (QuantitativeBiology/ai-hackathon-humangem), a genome-scale metabolic model of Homo sapiens. It holds 4018 reactions and 538 genes.

reaction | equation | compartment | EC | gene rule | PMID
MAR04313: transport of D-glucitol (cytosol to Golgi apparatus) | D-glucitol [cytosol] ⇌ D-glucitol [Golgi apparatus] | several | - | ARCN1 or COPE or COPG2 or COPG1 | -
MAR04314: transport of D-glucitol (cytosol to lysosome) | D-glucitol [cytosol] ⇌ D-glucitol [lysosome] | several | - | ARCN1 or COPE or COPG2 or COPG1 | -
MAR04432: transport of methylimidazoleacetic acid (cytosol to extracellular) | methylimidazoleacetic acid [cytosol] ⇌ methylimidazoleacetic acid [extracellular] | several | - | - | -
MAR04469: transport of hydroxypyruvate (cytosol to peroxisome) | hydroxypyruvate [cytosol] ⇌ hydroxypyruvate [peroxisome] | several | - | PXMP2 | 19352492
MAR04535: transport of CMP-N-acetylneuraminate (cytosol to nucleus) | CMP-N-acetylneuraminate [cytosol] ⇌ CMP-N-acetylneuraminate [nucleus] | several | - | - | -
MAR04538: transport of 4alpha-hydroxytetrahydrobiopterin (cytosol to nucleus) | 4alpha-hydroxytetrahydrobiopterin [cytosol] ⇌ 4alpha-hydroxytetrahydrobiopterin [nucleus] | several | - | - | -
MAR04645: Transport of Acetylcarnitine from Peroxisomes to Cytosol | O-acetylcarnitine [peroxisome] ⇌ O-acetylcarnitine [cytosol] | several | - | SLC25A20 | 10486279, 11257506
MAR00060: O-Acetylcarnintine Transport into Mitochondria via Diffusion | O-acetylcarnitine [cytosol] ⇌ O-acetylcarnitine [mitochondria] | several | 3.1.3.2 | SLC25A20 | 14598172, 977593
MAR09912: Transport of O-Acetylcarnitine | Na+ [cytosol] + O-acetylcarnitine [cytosol] ⇌ Na+ [extracellular] + O-acetylcarnitine [extracellular] | several | - | SLC22A5 | -
MAR11250: Transport of Acetyl Carnitine | O-acetylcarnitine [extracellular] ⇌ O-acetylcarnitine [cytosol] | several | - | - | -
MAR04684: transport of phenylacetaldehyde (cytosol to mitochondria) | H+ [inner mitochondria] + phenylacetaldehyde [cytosol] → H+ [mitochondria] + phenylacetaldehyde [mitochondria] | several | - | - | -
MAR11296: Intracellular Transport of Pacald | phenylacetaldehyde [cytosol] ⇌ phenylacetaldehyde [mitochondria] | several | - | - | -
MAR04720: transport of pantetheine (cytosol to mitochondria) | pantetheine [cytosol] ⇌ pantetheine [mitochondria] | several | - | - | -
MAR04729: transport of N-pantothenoylcysteine (cytosol to mitochondria) | N-pantothenoylcysteine [cytosol] ⇌ N-pantothenoylcysteine [mitochondria] | several | - | - | -
MAR04754: transport of protoporphyrinogen IX (cytosol to mitochondria) | protoporphyrinogen IX [cytosol] → protoporphyrinogen IX [mitochondria] | several | - | - | -
MAR04756: transport of protoporphyrin (cytosol to mitochondria) | protoporphyrin [cytosol] ⇌ protoporphyrin [mitochondria] | several | - | - | -
MAR04760: transport of heme (cytosol to mitochondria) | heme [cytosol] ⇌ heme [mitochondria] | several | - | - | 17785948
MAR04782: Transport of Dimethylnonanoylcarnitine from Peroxisomes to Cytosol | 4,8-dimethylnonanoylcarnitine [peroxisome] ⇌ 4,8-dimethylnonanoylcarnitine [cytosol] | several | - | SLC25A20 | 11001805, 10486279, 11257506
MAR04793: Transport of Docosapentenoylcoa into Peroxisomes | (4Z,7Z,10Z,13Z,16Z)-docosapentaenoyl-CoA [cytosol] + ATP [cytosol] + H2O [cytosol] → (4Z,7Z,10Z,13Z,16Z)-docosapentaenoyl-CoA [peroxisome] + ADP [cytosol] + H+ [cytosol] + Pi [cytosol] | several | - | ABCD1 and ABCD2 | 18854420
MAR04803: Transport of 13-Docosenoylcoa into Peroxisomes | ATP [cytosol] + H2O [cytosol] + 13-docosenoyl-CoA [cytosol] → ADP [cytosol] + H+ [cytosol] + Pi [cytosol] + 13-docosenoyl-CoA [peroxisome] | several | - | ABCD1 and ABCD2 | 18854420
MAR04811: Transport of Behenoylcoa into Peroxisomes | ATP [cytosol] + docosanoyl-CoA [cytosol] + H2O [cytosol] → ADP [cytosol] + docosanoyl-CoA [peroxisome] + H+ [cytosol] + Pi [cytosol] | several | - | ABCD1 and ABCD2 | 18854420
MAR04846: transport of AMP and ATP (cytosol to endoplasmic reticulum) | AMP [cytosol] + ATP [endoplasmic reticulum] ⇌ AMP [endoplasmic reticulum] + ATP [cytosol] | several | - | - | 14598172, 18406340, 9759482
MAR04847: transport of adenine (cytosol to extracellular) | adenine [cytosol] ⇌ adenine [extracellular] | several | - | SLC29A2 | 12838422, 168203, 3728675, 8438778, 12006583, 14747464, 16595656, 17187757, 17279066, 6778226, 7479738, 7419607, 1260500
MAR04850: transport of dUMP (cytosol to mitochondria) | dUMP [mitochondria] → dUMP [cytosol] | several | - | - | 12657464, 14519855, 16194150
MAR07859: transport of dUMP (cytosol to nucleus) | dUMP [cytosol] ⇌ dUMP [nucleus] | several | - | - | -
MAR20151 | CTP [cytosol] + dUMP [mitochondria] ⇌ CTP [mitochondria] + dUMP [cytosol] | several | - | SLC25A36 | 25320081
MAR20132 | CDP [mitochondria] + CTP [cytosol] ⇌ CDP [cytosol] + CTP [mitochondria] | several | - | SLC25A36 | 25320081
MAR20152 | CDP [cytosol] + UTP [mitochondria] ⇌ CDP [mitochondria] + UTP [cytosol] | several | - | SLC25A33 | 25320081
MAR04947: transport of UTP (cytosol to extracellular) | UTP [cytosol] ⇌ UTP [extracellular] | several | - | - | 179827, 9305892
MAR07796: transport of UTP (cytosol to nucleus) | UTP [cytosol] ⇌ UTP [nucleus] | several | - | - | -
MAR20146 | CTP [cytosol] + UTP [mitochondria] ⇌ CTP [mitochondria] + UTP [cytosol] | several | - | SLC25A36 or SLC25A33 | 25320081
MAR20133 | CMP [mitochondria] + CTP [cytosol] ⇌ CMP [cytosol] + CTP [mitochondria] | several | - | SLC25A36 | 25320081
MAR20134 | CTP [cytosol] + dCTP [mitochondria] ⇌ CTP [mitochondria] + dCTP [cytosol] | several | - | SLC25A36 | 25320081
MAR20135 | CTP [cytosol] + dCDP [mitochondria] ⇌ CTP [mitochondria] + dCDP [cytosol] | several | - | SLC25A36 | 25320081
MAR20136 | CTP [cytosol] + dCMP [mitochondria] ⇌ CTP [mitochondria] + dCMP [cytosol] | several | - | SLC25A36 | 25320081
MAR20137 | CTP [cytosol] + GTP [mitochondria] ⇌ CTP [mitochondria] + GTP [cytosol] | several | - | SLC25A36 | 25320081
MAR20138 | CTP [cytosol] + GDP [mitochondria] ⇌ CTP [mitochondria] + GDP [cytosol] | several | - | SLC25A36 | 25320081
MAR20139 | CTP [cytosol] + GMP [mitochondria] ⇌ CTP [mitochondria] + GMP [cytosol] | several | - | SLC25A36 | 25320081
MAR20140 | CTP [cytosol] + dGTP [mitochondria] ⇌ CTP [mitochondria] + dGTP [cytosol] | several | - | SLC25A36 | 25320081
MAR20141 | CTP [cytosol] + dGDP [mitochondria] ⇌ CTP [mitochondria] + dGDP [cytosol] | several | - | SLC25A36 | 25320081
MAR20142 | CTP [cytosol] + dGMP [mitochondria] ⇌ CTP [mitochondria] + dGMP [cytosol] | several | - | SLC25A36 | 25320081
MAR20143 | CTP [cytosol] + ITP [mitochondria] ⇌ CTP [mitochondria] + ITP [cytosol] | several | - | SLC25A36 | 25320081
MAR20144 | CTP [cytosol] + IDP [mitochondria] ⇌ CTP [mitochondria] + IDP [cytosol] | several | - | SLC25A36 | 25320081
MAR20145 | CTP [cytosol] + IMP [mitochondria] ⇌ CTP [mitochondria] + IMP [cytosol] | several | - | SLC25A36 | 25320081
MAR20147 | CTP [cytosol] + UDP [mitochondria] ⇌ CTP [mitochondria] + UDP [cytosol] | several | - | SLC25A36 | 25320081
MAR20148 | CTP [cytosol] + UMP [mitochondria] ⇌ CTP [mitochondria] + UMP [cytosol] | several | - | SLC25A36 | 25320081
MAR20149 | CTP [cytosol] + dUTP [mitochondria] ⇌ CTP [mitochondria] + dUTP [cytosol] | several | - | SLC25A36 | 25320081
MAR20150 | CTP [cytosol] + dUDP [mitochondria] ⇌ CTP [mitochondria] + dUDP [cytosol] | several | - | SLC25A36 | 25320081
MAR20164 | CTP [cytosol] ⇌ CTP [mitochondria] | several | - | SLC25A36 or SLC25A33 | 25320081
MAR07858: transport of dUDP (cytosol to nucleus) | dUDP [cytosol] ⇌ dUDP [nucleus] | several | - | - | -
MAR20163 | dUTP [cytosol] + UTP [mitochondria] ⇌ dUTP [mitochondria] + UTP [cytosol] | several | - | SLC25A33 | 25320081
MAR20153 | dCTP [cytosol] + UTP [mitochondria] ⇌ dCTP [mitochondria] + UTP [cytosol] | several | - | SLC25A33 | 25320081
MAR20154 | dCDP [cytosol] + UTP [mitochondria] ⇌ dCDP [mitochondria] + UTP [cytosol] | several | - | SLC25A33 | 25320081
MAR20155 | GTP [cytosol] + UTP [mitochondria] ⇌ GTP [mitochondria] + UTP [cytosol] | several | - | SLC25A33 | 25320081
MAR20156 | GDP [cytosol] + UTP [mitochondria] ⇌ GDP [mitochondria] + UTP [cytosol] | several | - | SLC25A33 | 25320081
MAR20157 | dGTP [cytosol] + UTP [mitochondria] ⇌ dGTP [mitochondria] + UTP [cytosol] | several | - | SLC25A33 | 25320081
MAR20158 | dGDP [cytosol] + UTP [mitochondria] ⇌ dGDP [mitochondria] + UTP [cytosol] | several | - | SLC25A33 | 25320081
MAR20159 | ITP [cytosol] + UTP [mitochondria] ⇌ ITP [mitochondria] + UTP [cytosol] | several | - | SLC25A33 | 25320081
MAR07897: transport of ITP (cytosol to mitochondria) | ITP [cytosol] ⇌ ITP [mitochondria] | several | - | - | -
MAR20160 | dTTP [cytosol] + UTP [mitochondria] ⇌ dTTP [mitochondria] + UTP [cytosol] | several | - | SLC25A33 | 25320081
MAR08301: Transport of dTTP into Mitochondria | dTTP [cytosol] ⇌ dTTP [mitochondria] | several | - | SLC25A33 | 25320081
MAR20161 | dTDP [cytosol] + UTP [mitochondria] ⇌ dTDP [mitochondria] + UTP [cytosol] | several | - | SLC25A33 | 25320081
MAR20162 | UDP [cytosol] + UTP [mitochondria] ⇌ UDP [mitochondria] + UTP [cytosol] | several | - | SLC25A33 | 25320081
MAR20166 | UTP [cytosol] ⇌ UTP [mitochondria] | several | - | SLC25A36 or SLC25A33 | 25320081
MAR00917: transport of UMP (cytosol to Golgi apparatus) | UMP [cytosol] → UMP [Golgi apparatus] | several | - | - | -
MAR00918: transport of UDP-galactose and UMP (cytosol to Golgi apparatus) | UDP-galactose [cytosol] + UMP [Golgi apparatus] ⇌ UDP-galactose [Golgi apparatus] + UMP [cytosol] | several | - | SLC35B4 | -
MAR04125: transport of UDP-xylose and UMP (cytosol to Golgi apparatus) | UDP-xylose [cytosol] + UMP [Golgi apparatus] ⇌ UDP-xylose [Golgi apparatus] + UMP [cytosol] | several | - | - | -
MAR04126: transport of UDP-xylose and UMP (cytosol to endoplasmic reticulum) | UDP-xylose [endoplasmic reticulum] + UMP [cytosol] → UDP-xylose [cytosol] + UMP [endoplasmic reticulum] | several | - | - | 9759482
MAR04879: transport of UDP-glucose and UMP (cytosol to endoplasmic reticulum) | UDP-glucose [cytosol] + UMP [endoplasmic reticulum] ⇌ UDP-glucose [endoplasmic reticulum] + UMP [cytosol] | several | - | - | 9759482
MAR04878: transport of UDP-glucose (cytosol to endoplasmic reticulum) | UDP-glucose [cytosol] ⇌ UDP-glucose [endoplasmic reticulum] | several | - | - | 7050120
MAR04880: transport of UDP-glucuronate and UMP (cytosol to endoplasmic reticulum) | UDP-glucuronate [cytosol] + UMP [endoplasmic reticulum] ⇌ UDP-glucuronate [endoplasmic reticulum] + UMP [cytosol] | several | - | SLC35D1 | 9759482
MAR04123: transport of UDP-glucuronate (cytosol to endoplasmic reticulum) | UDP-glucuronate [cytosol] ⇌ UDP-glucuronate [endoplasmic reticulum] | several | - | - | 16611737, 18307097
MAR07204: transport of UDP-glucuronate and UMP (cytosol to Golgi apparatus) | UDP-glucuronate [cytosol] + UMP [Golgi apparatus] ⇌ UDP-glucuronate [Golgi apparatus] + UMP [cytosol] | several | - | - | -
MAR07433: transport of UDP-N-acetyl-D-galactosamine and UMP (cytosol to Golgi apparatus) | UDP-N-acetyl-D-galactosamine [cytosol] + UMP [Golgi apparatus] ⇌ UDP-N-acetyl-D-galactosamine [Golgi apparatus] + UMP [cytosol] | several | - | SLC35A2 | -
MAR07434: transport of UDP-N-acetylglucosamine and UMP (cytosol to Golgi apparatus) | UDP-N-acetylglucosamine [cytosol] + UMP [Golgi apparatus] ⇌ UDP-N-acetylglucosamine [Golgi apparatus] + UMP [cytosol] | several | - | SLC35D2 | -
MAR07715: transport of UMP (cytosol to lysosome) | UMP [cytosol] ⇌ UMP [lysosome] | several | - | - | -
MAR08369: transport of UDP-N-acetyl-D-galactosamine (cytosol to endoplasmic reticulum) | UDP-N-acetyl-D-galactosamine [cytosol] + UMP [endoplasmic reticulum] ⇌ UDP-N-acetyl-D-galactosamine [endoplasmic reticulum] + UMP [cytosol] | several | - | SLC35D1 | -
MAR08857: transport of UDP-glucose and UMP (cytosol to Golgi apparatus) | UDP-glucose [cytosol] + UMP [Golgi apparatus] ⇌ UDP-glucose [Golgi apparatus] + UMP [cytosol] | several | - | SLC35D2 | -
MAR08859: transport of UMP (cytosol to endoplasmic reticulum) | UMP [cytosol] ⇌ UMP [endoplasmic reticulum] | several | - | - | -
MAR04881: transport of UDP-N-acetylglucosamine and UMP (cytosol to endoplasmic reticulum) | UDP-N-acetylglucosamine [cytosol] + UMP [endoplasmic reticulum] → UDP-N-acetylglucosamine [endoplasmic reticulum] + UMP [cytosol] | several | - | SLC35D2 | 12759756, 17466261, 9759482
MAR06385: transport of UDP-galactose and UMP (cytosol to endoplasmic reticulum) | UDP-galactose [cytosol] + UMP [endoplasmic reticulum] → UDP-galactose [endoplasmic reticulum] + UMP [cytosol] | several | - | SLC35A2 | 12759756
MAR09838: Transport of IMP | IMP [extracellular] ⇌ IMP [cytosol] | several | - | - | -
MAR08909: transport of IDP (cytosol to nucleus) | IDP [cytosol] ⇌ IDP [nucleus] | several | - | - | -
MAR07795: transport of ITP (cytosol to nucleus) | ITP [cytosol] ⇌ ITP [nucleus] | several | - | - | -
MAR07898: transport of ITP (cytosol to extracellular) | ITP [cytosol] ⇌ ITP [extracellular] | several | - | - | -
MAR08492: transport of dGMP (cytosol to lysosome) | dGMP [cytosol] ⇌ dGMP [lysosome] | several | - | - | -
MAR13085: transport of dGMP (cytosol to nucleus) | dGMP [cytosol] ⇌ dGMP [nucleus] | several | - | - | -
MAR07862: transport of dGTP (cytosol to nucleus) | dGTP [cytosol] ⇌ dGTP [nucleus] | several | - | - | -
MAR07331: transport of GMP (cytosol to Golgi apparatus) | GMP [cytosol] ⇌ GMP [Golgi apparatus] | several | - | - | -
MAR07733: transport of GDP-L-fucose and GMP (cytosol to Golgi apparatus) | GDP-L-fucose [cytosol] + GMP [Golgi apparatus] ⇌ GDP-L-fucose [Golgi apparatus] + GMP [cytosol] | several | - | SLC35C1 | -
MAR07727: transport of GMP (cytosol to lysosome) | GMP [cytosol] ⇌ GMP [lysosome] | several | - | - | -
MAR08894: transport of GMP (cytosol to nucleus) | GMP [cytosol] ⇌ GMP [nucleus] | several | - | - | -
MAR08490: transport of dCMP (cytosol to lysosome) | dCMP [cytosol] ⇌ dCMP [lysosome] | several | - | - | -
MAR09824: Transport of dCMP | dCMP [extracellular] ⇌ dCMP [cytosol] | several | - | - | -
MAR13075: DCMPtm | dCMP [mitochondria] ⇌ dCMP [cytosol] | several | - | - | -
MAR07860: transport of dCTP (cytosol to nucleus) | dCTP [cytosol] ⇌ dCTP [nucleus] | several | - | - | -
MAR04856: alpha-D-Glucose 6-phosphate ketol-isomerase | glucose-6-phosphate [cytosol] ⇌ glucose-6-phosphate [endoplasmic reticulum] | several | - | SLC37A4 | 11879177, 12062448
MAR04870: transport of malonate (cytosol to mitochondria) | malonate [cytosol] + Pi [mitochondria] → malonate [mitochondria] + Pi [cytosol] | several | - | SLC25A10 | 14598172, 10585886, 4424886, 4441366, 5099217, 8329439
MAR04873: transport of NH3 (cytosol to extracellular) | NH3 [cytosol] ⇌ NH3 [extracellular] | several | - | RHAG or RHBG or RHCG | 3888072, 24077989
MAR04874: transport of NH3 (cytosol to mitochondria) | NH3 [cytosol] ⇌ NH3 [mitochondria] | several | - | - | 3888072, 3735402, 20132793, 34292591
MAR04876: transport of ribose-5-phosphate (cytosol to endoplasmic reticulum) | ribose-5-phosphate [cytosol] ⇌ ribose-5-phosphate [endoplasmic reticulum] | several | - | - | -
MAR04877: transport of ribulose-5-phosphate (cytosol to endoplasmic reticulum) | ribulose-5-phosphate [cytosol] ⇌ ribulose-5-phosphate [endoplasmic reticulum] | several | - | - | 16756494
MAR04882: transport of uracil (cytosol to extracellular) | uracil [cytosol] ⇌ uracil [extracellular] | several | - | SLC29A2 | 12838422, 168203, 3728675, 8438778, 12006583, 14747464, 16595656, 17187757, 17279066, 6778226, 7479738, 7419607, 1260500
MAR04883: transport of H2O (cytosol to endoplasmic reticulum) | H2O [cytosol] ⇌ H2O [endoplasmic reticulum] | several | - | - | 3888072, 4684694
MAR04885: transport of H2O (cytosol to extracellular) | H2O [cytosol] ⇌ H2O [extracellular] | several | - | AQP6 or SLC5A1 or AQP8 or AQP10 or AQP5 or AQP7 or AQP3 or AQP2 or AQP4 or AQP1 | 3888072, 4684694
MAR04887: transport of H2O (cytosol to lysosome) | H2O [cytosol] → H2O [lysosome] | several | - | - | 3888072, 4684694
MAR04888: transport of H2O (cytosol to mitochondria) | H2O [cytosol] ⇌ H2O [mitochondria] | several | - | AQP8 | 3888072, 4684694
MAR04890: transport of H2O (cytosol to peroxisome) | H2O [cytosol] ⇌ H2O [peroxisome] | several | - | - | 3888072, 4684694
MAR04892: transport of H2O (cytosol to Golgi apparatus) | H2O [cytosol] ⇌ H2O [Golgi apparatus] | several | - | - | -
MAR04893: transport of H2O (cytosol to nucleus) | H2O [cytosol] ⇌ H2O [nucleus] | several | - | - | -
MAR04894: transport of O2 (cytosol to endoplasmic reticulum) | O2 [cytosol] ⇌ O2 [endoplasmic reticulum] | several | - | - | -
MAR04896: transport of O2 (cytosol to extracellular) | O2 [cytosol] ⇌ O2 [extracellular] | several | - | - | -
MAR04898: transport of O2 (cytosol to mitochondria) | O2 [cytosol] ⇌ O2 [mitochondria] | several | - | - | -
MAR04900: transport of O2 (cytosol to peroxisome) | O2 [cytosol] ⇌ O2 [peroxisome] | several | - | - | -
MAR04902: transport of O2 (cytosol to Golgi apparatus) | O2 [cytosol] ⇌ O2 [Golgi apparatus] | several | - | - | -
MAR04903: transport of O2 (cytosol to lysosome) | O2 [cytosol] ⇌ O2 [lysosome] | several | - | - | -
MAR04904: transport of O2 (cytosol to nucleus) | O2 [cytosol] ⇌ O2 [nucleus] | several | - | - | -
MAR04905: transport of ATP and Pi (cytosol to mitochondria) | ATP [cytosol] + Pi [mitochondria] → ATP [mitochondria] + Pi [cytosol] | several | - | - | 8132483
MAR04906: ATP:ADP phosphatransferase | ADP [endoplasmic reticulum] + ATP [cytosol] → ADP [cytosol] + ATP [endoplasmic reticulum] | several | - | NME3 or NME4 or NME7 or AK9 or NME6 or NME1 or NME2 | 1459, 18406340, 8132483, 14598172
MAR04907: ATP:ADP phosphatransferase | ADP [lysosome] + ATP [cytosol] → ADP [cytosol] + ATP [lysosome] | several | - | NME3 or NME4 or NME7 or AK9 or NME6 or NME1 or NME2 | 1459, 18406340, 8132483, 14598172
MAR04908: ATP:ADP phosphatransferase | ADP [cytosol] + ATP [peroxisome] ⇌ ADP [peroxisome] + ATP [cytosol] | several | - | NME3 or NME4 or NME7 or AK9 or NME6 or NME1 or NME2 | 1459, 18406340, 8132483, 14598172
MAR04910: transport of Na+ and Pi (cytosol to extracellular) | 3 Na+ [extracellular] + Pi [extracellular] → 3 Na+ [cytosol] + Pi [cytosol] | several | - | SLC17A2 or SLC17A3 or SLC17A1 or SLC34A1 or SLC17A4 or SLC34A2 or SLC20A1 or SLC20A2 | 12750889, 12759754, 12806205, 12811560
MAR04912: transport of Na+ and Pi (cytosol to extracellular) | 2 Na+ [extracellular] + Pi [extracellular] → 2 Na+ [cytosol] + Pi [cytosol] | several | - | SLC20A1 or SLC20A2 or SLC34A3 | -
MAR04913: transport of CoA (cytosol to endoplasmic reticulum) | CoA [cytosol] ⇌ CoA [endoplasmic reticulum] | several | - | - | 14598172
MAR04914: transport of CoA (cytosol to mitochondria) | CoA [cytosol] ⇌ CoA [mitochondria] | several | - | SLC25A16 or SLC25A42 | 14598172, 19429682
MAR04916: transport of CoA (cytosol to nucleus) | CoA [cytosol] ⇌ CoA [nucleus] | several | - | - | 14598172
MAR04917: transport of CO2 (cytosol to endoplasmic reticulum) | CO2 [cytosol] ⇌ CO2 [endoplasmic reticulum] | several | - | - | 3888072, 911815
MAR04919: transport of CO2 (cytosol to extracellular) | CO2 [cytosol] ⇌ CO2 [extracellular] | several | - | - | 3888072, 911815
MAR04922: transport of CO2 (cytosol to mitochondria) | CO2 [cytosol] ⇌ CO2 [mitochondria] | several | - | - | 3888072, 911815
MAR04924: transport of CO2 (cytosol to peroxisome) | CO2 [cytosol] ⇌ CO2 [peroxisome] | several | - | - | 3888072, 911815
MAR04941: transport of CMP (cytosol to endoplasmic reticulum) | CMP [cytosol] ⇌ CMP [endoplasmic reticulum] | several | - | - | 7325681
MAR04945: transport of formyl-CoA (cytosol to peroxisome) | formyl-CoA [cytosol] ⇌ formyl-CoA [peroxisome] | several | - | - | 11300510, 16171773, 18288723, 3768436, 911815
MAR04948: transport of acetaldehyde (cytosol to extracellular) | acetaldehyde [cytosol] ⇌ acetaldehyde [extracellular] | several | - | - | -
MAR04949: transport of urea (cytosol to extracellular) | urea [cytosol] ⇌ urea [extracellular] | several | - | AQP9 or SLC14A2 or SLC14A1 | 10505683, 10747366, 11546670, 12571750, 12856182, 8514890, 9124577
MAR08861: transport of urea (cytosol to extracellular) | H2O [cytosol] + urea [cytosol] ⇌ H2O [extracellular] + urea [extracellular] | several | - | SLC14A2 or SLC14A1 | -
MAR04951: transport of urea (cytosol to mitochondria) | urea [cytosol] ⇌ urea [mitochondria] | several | - | AQP9 | 10505683, 10747366, 11546670, 12571750, 12856182, 8514890, 9124577
MAR04955: transport of disialyl-T antigen (cytosol to Golgi apparatus) | disialyl-T antigen [Golgi apparatus] → disialyl-T antigen [cytosol] | several | - | - | -
MAR07173: transport of disialyl-T antigen (cytosol to extracellular) | disialyl-T antigen [cytosol] ⇌ disialyl-T antigen [extracellular] | several | - | - | -
MAR04961: transport of N-acetylglucosamine (lysosome to endoplasmic reticulum) | N-acetylglucosamine [lysosome] ⇌ N-acetylglucosamine [endoplasmic reticulum] | several | - | - | 3988731, 6706970, 7050120
MAR04960: transport of N-acetylglucosamine (cytosol to endoplasmic reticulum) | N-acetylglucosamine [cytosol] ⇌ N-acetylglucosamine [endoplasmic reticulum] | several | - | - | 3988731, 6706970, 7050120
MAR04962: transport of N-acetylglucosamine (cytosol to lysosome) | N-acetylglucosamine [lysosome] → N-acetylglucosamine [cytosol] | several | - | - | 3988731, 6706970, 7050120
MAR04969: transport of nicotinamide (cytosol to extracellular) | nicotinamide [cytosol] ⇌ nicotinamide [extracellular] | several | - | - | 17928533
MAR04979: transport of thymine (cytosol to mitochondria) | thymine [cytosol] → thymine [mitochondria] | several | - | - | 12838422, 168203, 3728675, 8438778, 12006583, 14747464, 16595656, 17187757, 17279066, 6778226, 7479738, 7419607, 1260500
MAR04980: transport of thymine (cytosol to extracellular) | thymine [cytosol] ⇌ thymine [extracellular] | several | - | SLC29A2 | 12838422, 168203, 3728675, 8438778, 12006583, 14747464, 16595656, 17187757, 17279066, 6778226, 7479738, 7419607, 1260500
MAR04982: transport of sarcosine (cytosol to extracellular) | sarcosine [cytosol] ⇌ sarcosine [extracellular] | several | - | - | 11004451, 4684694, 5096515, 7388024
MAR04985: transport of guanine (cytosol to extracellular) | guanine [cytosol] ⇌ guanine [extracellular] | several | - | SLC29A2 | 12838422, 168203, 3728675, 8438778, 12006583, 14747464, 16595656, 17187757, 17279066, 6778226, 7479738, 7419607, 1260500
MAR04990: transport of H2S (cytosol to extracellular) | H2S [cytosol] ⇌ H2S [extracellular] | several | - | - | -
MAR04993: transport of pyridoxine (cytosol to extracellular) | pyridoxine [cytosol] ⇌ pyridoxine [extracellular] | several | - | - | 14977409
MAR04994: transport of spermidine (cytosol to extracellular) | spermidine [cytosol] ⇌ spermidine [extracellular] | several | - | SLC22A1 | 1526979
MAR04996: transport of glucosamine (cytosol to extracellular) | glucosamine [extracellular] → glucosamine [cytosol] | several | - | SLC2A1 or SLC2A4 | 12750891
MAR04998: transport of dGMP (cytosol to mitochondria) | dGMP [mitochondria] → dGMP [cytosol] | several | - | - | -
MAR05000: transport of ethanol (cytosol to extracellular) | ethanol [cytosol] ⇌ ethanol [extracellular] | several | - | - | -
MAR05002: transport of ribitol (cytosol to extracellular) | ribitol [cytosol] ⇌ ribitol [extracellular] | several | - | - | 15234337
MAR05005: transport of bilirubin (cytosol to extracellular) | bilirubin [extracellular] + Na+ [extracellular] → bilirubin [cytosol] + Na+ [cytosol] | several | - | CP | 11023036, 1554704, 18021224, 4553030, 8725559
MAR05009: transport of NO (cytosol to extracellular) | NO [cytosol] ⇌ NO [extracellular] | several | - | - | -
MAR05010: transport of pyridoxamine (cytosol to extracellular) | pyridoxamine [cytosol] ⇌ pyridoxamine [extracellular] | several | - | - | 14977409
MAR05011: transport of methylglyoxal (cytosol to extracellular) | methylglyoxal [cytosol] ⇌ methylglyoxal [extracellular] | several | - | - | -
MAR05012: transport of N-acetyl-D-mannosamine (extracellular to endoplasmic reticulum) | N-acetyl-D-mannosamine [endoplasmic reticulum] → N-acetyl-D-mannosamine [extracellular] | several | - | - | -
MAR05014: transport of dihydrothymine (cytosol to mitochondria) | dihydrothymine [mitochondria] → dihydrothymine [cytosol] | several | - | - | 1260500
MAR09981: Transport of 5, 6-Dihydrothymine, Sodium Symport | dihydrothymine [cytosol] + Na+ [cytosol] ⇌ dihydrothymine [extracellular] + Na+ [extracellular] | several | 3.1.1.4 | - | -
MAR09982: Transport of 5, 6-Dihydrothymine, Diffusion | dihydrothymine [cytosol] ⇌ dihydrothymine [extracellular] | several | 3.1.1.4 | - | -
MAR05020: transport of D-3-amino-isobutanoate (cytosol to extracellular) | D-3-amino-isobutanoate [cytosol] → D-3-amino-isobutanoate [extracellular] | several | - | - | -
MAR05022: transport of NH4+ (cytosol to mitochondria) | NH4+ [cytosol] ⇌ NH4+ [mitochondria] | several | - | RHAG or RHBG or RHCG | -
MAR05023: transport of NH4+ (cytosol to extracellular) | NH4+ [cytosol] ⇌ NH4+ [extracellular] | several | - | RHAG | -
MAR05036: transport of guanosine (cytosol to mitochondria) | guanosine [mitochondria] → guanosine [cytosol] | several | - | SLC29A1 | 12838422, 12006583, 14747464, 16595656, 17187757, 17279066, 7479738
MAR05037: transport of guanosine (cytosol to extracellular) | guanosine [cytosol] ⇌ guanosine [extracellular] | several | - | SLC29A1 or SLC29A2 | 12838422, 12006583, 14747464, 16595656, 17187757, 17279066, 7479738
MAR05129: transport of guanosine (cytosol to extracellular) | guanosine [extracellular] + Na+ [extracellular] → guanosine [cytosol] + Na+ [cytosol] | several | - | SLC28A2 or SLC28A3 | 12856181, 10772724
MAR07729: transport of guanosine (cytosol to lysosome) | guanosine [cytosol] ⇌ guanosine [lysosome] | several | - | SLC29A3 | -
MAR09889: Guanosine Transport in via Proton Symport Reversible | guanosine [extracellular] + H+ [extracellular] ⇌ guanosine [cytosol] + H+ [cytosol] | several | - | SLC28A3 | -
MAR06360: transport of guanosine (cytosol to extracellular) | guanosine [extracellular] + 2 Na+ [extracellular] → guanosine [cytosol] + 2 Na+ [cytosol] | several | - | SLC28A3 | 12856181
MAR05043: transport of H+ and Pi (inner mitochondria to mitochondria) | H+ [inner mitochondria] + Pi [cytosol] → H+ [mitochondria] + Pi [mitochondria] | several | - | SLC25A3 | 14598172, 18406340, 2670944, 8132483
MAR05047: transport of Pi (cytosol to lysosome) | Pi [lysosome] → Pi [cytosol] | several | - | - | 8691743
MAR05048: transport of arginine (cytosol to lysosome) | arginine [lysosome] → arginine [cytosol] | several | - | - | 17466261, 7718542, 10049700, 10072483, 10391915, 10574970, 11004451, 11311135, 11389679, 11557028, 11564694, 11742812, 11827462, 12117417, 12824232, 14574404, 14770310, 7690540, 9751058, 9759917, 12883891, 16288981, 1904693, 4424190, 6432599, 9868191, 15465786, 16082501
MAR05049: transport of asparagine (cytosol to lysosome) | asparagine [lysosome] → asparagine [cytosol] | several | - | SLC36A1 | 11452978
MAR05050: transport of aspartate (cytosol to lysosome) | aspartate [lysosome] → aspartate [cytosol] | several | - | SLC36A1 | -
MAR05051: transport of cysteine (cytosol to lysosome) | cysteine [lysosome] → cysteine [cytosol] | several | - | - | 911815
MAR05052: transport of glutamine (cytosol to lysosome) | glutamine [lysosome] → glutamine [cytosol] | several | - | SLC36A1 | 11311135, 11742806, 15280038, 16785209, 9829974
MAR05053: transport of glycine (cytosol to lysosome) | glycine [lysosome] → glycine [cytosol] | several | - | SLC36A1 | 16171773, 911815
MAR05054: transport of histidine (cytosol to lysosome) | histidine [lysosome] → histidine [cytosol] | several | - | SLC36A1 | 14770310, 11004451, 15465786, 16082501, 17466261, 7718542, 10049700, 10072483, 10391915, 10574970, 11311135, 11389679, 11557028, 11564694, 11742812, 11827462, 12117417, 12824232, 14574404, 7690540, 9751058, 9759917, 12883891, 16288981, 1904693, 4424190, 6432599, 9868191
MAR05055: transport of leucine (cytosol to lysosome) | leucine [lysosome] → leucine [cytosol] | several | - | SLC36A1 | 911815, 12930836, 16288981
MAR05056: transport of lysine (cytosol to lysosome) | lysine [lysosome] → lysine [cytosol] | several | - | SLC36A1 | 17466261, 7718542, 10049700, 10072483, 10391915, 10574970, 11004451, 11311135, 11389679, 11557028, 11564694, 11742812, 11827462, 12117417, 12824232, 14574404, 14770310, 7690540, 9751058, 9759917, 12883891, 16288981, 1904693, 4424190, 6432599, 9868191, 15465786, 16082501
MAR05057: transport of methionine (cytosol to lysosome) | methionine [lysosome] → methionine [cytosol] | several | - | - | 12930836, 16288981, 911815, 10049700, 10574970, 11389679, 11557028, 11564694, 12824232, 14574404
MAR05058: transport of phenylalanine (cytosol to lysosome) | phenylalanine [lysosome] → phenylalanine [cytosol] | several | - | SLC36A1 | 10049700, 10574970, 11389679, 11557028, 11564694, 12824232, 14574404
MAR05059: transport of proline (cytosol to lysosome) | proline [lysosome] → proline [cytosol] | several | - | SLC36A1 | 11004451, 911815
MAR05060: transport of serine (cytosol to lysosome) | serine [lysosome] → serine [cytosol] | several | - | SLC36A1 | 11004451, 911815
MAR05061: transport of tryptophan (cytosol to lysosome) | tryptophan [lysosome] → tryptophan [cytosol] | several | - | SLC36A1 | -
MAR05062: transport of tyrosine (cytosol to lysosome) | tyrosine [lysosome] → tyrosine [cytosol] | several | - | OCA2 | 12930836, 16288981, 911815, 10049700, 10574970, 11389679, 11557028, 11564694, 12824232, 14574404
MAR05063: transport of valine (cytosol to lysosome) | valine [lysosome] → valine [cytosol] | several | - | SLC36A1 | -
MAR05064: transport of alanine (cytosol to lysosome) | alanine [lysosome] → alanine [cytosol] | several | - | SLC36A1 | 4684694, 911815
MAR05065: transport of isoleucine (cytosol to lysosome) | isoleucine [lysosome] → isoleucine [cytosol] | several | - | SLC36A1 | 11004451, 11078698, 11311135, 11742806, 16785209, 911815
MAR05066: transport of threonine (cytosol to lysosome) | threonine [lysosome] → threonine [cytosol] | several | - | - | 911815
MAR05067: transport of glutamate (cytosol to lysosome) | glutamate [lysosome] → glutamate [cytosol] | several | - | SLC36A1 | -
MAR05198: transport of albumin (cytosol to extracellular) | albumin [cytosol] ⇌ albumin [extracellular] | several | - | - | 15843442, 2396980, 3578517, 9160046
MAR05197: transport of albumin (extracellular to lysosome) | albumin [extracellular] → albumin [lysosome] | several | - | - | 15843442, 2396980, 3578517, 9160046
MAR05200: transport of antichymotrypsin (cytosol to extracellular) | antichymotrypsin [cytosol] ⇌ antichymotrypsin [extracellular] | several | - | - | -
MAR05199: transport of antichymotrypsin (extracellular to lysosome) | antichymotrypsin [extracellular] → antichymotrypsin [lysosome] | several | - | - | -
MAR05202: transport of antitrypsin (cytosol to extracellular) | antitrypsin [cytosol] ⇌ antitrypsin [extracellular] | several | - | - | 12023832, 15843442, 2396980, 3578517, 7544533, 9160046
MAR05201: transport of antitrypsin (extracellular to lysosome) | antitrypsin [extracellular] → antitrypsin [lysosome] | several | - | - | 12023832, 15843442, 2396980, 3578517, 7544533, 9160046
MAR05203: transport of apoB100 (cytosol to endoplasmic reticulum) | apoB100 [cytosol] → apoB100 [endoplasmic reticulum] | several | - | - | 12006608
MAR05205: transport of apoA1 (cytosol to endoplasmic reticulum) | apoA1 [cytosol] → apoA1 [endoplasmic reticulum] | several | - | - | 12006608
MAR05206: transport of apoA1 (cytosol to extracellular) | apoA1 [cytosol] ⇌ apoA1 [extracellular] | several | - | - | 15976321, 16680030
MAR05204: transport of apoA1 (extracellular to lysosome) | apoA1 [extracellular] → apoA1 [lysosome] | several | - | - | 12006608
MAR05207: transport of apoC1 (cytosol to endoplasmic reticulum) | apoC1 [cytosol] → apoC1 [endoplasmic reticulum] | several | - | - | 12006608
MAR05209: transport of apoC2 (cytosol to endoplasmic reticulum) | apoC2 [cytosol] → apoC2 [endoplasmic reticulum] | several | - | - | 12006608
MAR05210: transport of apoC3 (cytosol to endoplasmic reticulum) | apoC3 [cytosol] → apoC3 [endoplasmic reticulum] | several | - | - | 12006608
MAR05211: transport of apoE (cytosol to endoplasmic reticulum) | apoE [cytosol] → apoE [endoplasmic reticulum] | several | - | - | 12006608
MAR05213: transport of fibrinogen (cytosol to extracellular) | fibrinogen [cytosol] ⇌ fibrinogen [extracellular] | several | - | - | 10766195, 11460506, 18676163, 2695254
MAR05212: transport of fibrinogen (extracellular to lysosome) | fibrinogen [extracellular] → fibrinogen [lysosome] | several | - | - | 10766195, 11460506, 18676163, 2695254
MAR05215: transport of haptoglobin (cytosol to extracellular) | haptoglobin [cytosol] ⇌ haptoglobin [extracellular] | several | - | - | -
MAR05214: transport of haptoglobin (extracellular to lysosome) | haptoglobin [extracellular] → haptoglobin [lysosome] | several | - | - | -
MAR05216: transport of plasminogen (cytosol to extracellular) | plasminogen [cytosol] ⇌ plasminogen [extracellular] | several | - | - | -
MAR05217: transport of plasminogen (extracellular to lysosome) | plasminogen [extracellular] → plasminogen [lysosome] | several | - | - | -
MAR05219: transport of prothrombin (cytosol to extracellular) | prothrombin [cytosol] ⇌ prothrombin [extracellular] | several | - | - | -
MAR05218: transport of prothrombin (extracellular to lysosome) | prothrombin [extracellular] → prothrombin [lysosome] | several | - | - | -
MAR05221: transport of [apotransferin] (cytosol to extracellular) | MAM00186c [cytosol] ⇌ MAM00186e [extracellular] | several | - | - | -
MAR05220: transport of [apotransferin] (extracellular to lysosome) | MAM00186e [extracellular] → MAM00186l [lysosome] | several | - | - | -
MAR05222: transport of mitoApo-[ACP] (cytosol to mitochondria) | mitoApo-[ACP] [cytosol] → mitoApo-[ACP] [mitochondria] | several | - | - | -
MAR05223: transport of mitothioredoxin (cytosol to mitochondria) | mitothioredoxin [cytosol] → mitothioredoxin [mitochondria] | several | - | - | -
MAR05225: transport of STAR (cytosol to mitochondria) | STAR [mitochondria] → STAR [cytosol] | several | - | - | -
MAR05224: transport of STAR (cytosol to lysosome) | STAR [cytosol] → STAR [lysosome] | several | - | - | -
MAR05226: transport of GM2A (cytosol to lysosome) | GM2A [cytosol] → GM2A [lysosome] | several | - | - | -
MAR05227: transport of apocytochrome-C (cytosol to mitochondria) | apocytochrome-C [cytosol] ⇌ apocytochrome-C [mitochondria] | several | - | - | -
MAR05228: transport of apocytochrome-C (cytosol to lysosome) | apocytochrome-C [cytosol] → apocytochrome-C [lysosome] | several | - | - | -
MAR05230: transport of LPL (cytosol to lysosome) | LPL [cytosol] → LPL [lysosome] | several | - | - | -
MAR05231: transport of LPL (cytosol to extracellular) | LPL [cytosol] ⇌ LPL [extracellular] | several | - | - | -
MAR05232: transport of HDL remnant (extracellular to lysosome) | HDL remnant [extracellular] → HDL remnant [lysosome] | several | - | - | -
MAR05236: transport of HDL (extracellular to endoplasmic reticulum) | HDL [endoplasmic reticulum] → HDL [extracellular] | several | - | - | -
MAR05237: transport of LDL remnant (extracellular to lysosome) | LDL remnant [extracellular] → LDL remnant [lysosome] | several | - | - | -
MAR05240: transport of LDL (extracellular to endoplasmic reticulum) | LDL [endoplasmic reticulum] → LDL [extracellular] | several | - | - | -
MAR05245: transport of VLDL (extracellular to endoplasmic reticulum) | VLDL [endoplasmic reticulum] → VLDL [extracellular] | several | - | - | -
MAR00006: lipoprotein lipase (VLDL) | VLDL → 10385 TAG-VLDL pool + VLDL remnant | extracellular | 3.1.1.34, 3.1.1.23 | MGLL or ABHD12 or SDC1 or ABHD6 or LPL or GPIHBP1 | -
MAR00007: triacylglycerol acylhydrolase | H2O + TAG-VLDL pool → 1,2-diacylglycerol-VLDL pool + fatty acid-VLDL pool | extracellular | 3.1.1.34 | LPL | -
MAR00008: 1,2-diacyl-sn-glycerol acylhydrolase | 1,2-diacylglycerol-VLDL pool + H2O → 1-acylglycerol-VLDL pool + fatty acid-VLDL pool | extracellular | 3.1.1.34 | LPL | -
MAR00009: transport of 1-acylglycerol-VLDL pool (cytosol to extracellular) | 1-acylglycerol-VLDL pool [extracellular] → 1-acylglycerol-VLDL pool [cytosol] | several | - | - | -
MAR01728: Triacylglycerol Transport | TAG-VLDL pool [extracellular] ⇌ TAG-VLDL pool [cytosol] | several | 3.1.6.2 | - | -
MAR10041: TAG-VLDL pool transport (Cytosol to Endoplasmic reticulum) | TAG-VLDL pool [cytosol] ⇌ TAG-VLDL pool [endoplasmic reticulum] | several | - | - | -
MAR05241: transport of VLDL remnant (extracellular to lysosome) | VLDL remnant [extracellular] → VLDL remnant [lysosome] | several | - | LDLR | -
MAR05246: transport of chylomicron remnant (extracellular to lysosome) | chylomicron remnant [extracellular] → chylomicron remnant [lysosome] | several | - | LDLR | -
MAR05248: transport of TAG-LD pool (lysosome to endoplasmic reticulum) | TAG-LD pool [lysosome] → TAG-LD pool [endoplasmic reticulum] | several | - | - | 10856719
MAR05250: transport of PI pool (lysosome to endoplasmic reticulum) | PI pool [lysosome] → PI pool [endoplasmic reticulum] | several | - | - | -
MAR05251: transport of PC-LD pool (lysosome to endoplasmic reticulum) | PC-LD pool [lysosome] → PC-LD pool [endoplasmic reticulum] | several | - | - | -
MAR05252: transport of PE-LD pool (lysosome to endoplasmic reticulum) | PE-LD pool [lysosome] → PE-LD pool [endoplasmic reticulum] | several | - | - | -
MAR07178: Transport of Lysophosphatidylethanolamine | 2 PE-LD pool [cytosol] ⇌ 2 PE-LD pool [endoplasmic reticulum] | several | - | FABP1 | 9555061, 18511927, 9054409, 9082452, 19019918
MAR05253: transport of PS-LD pool (lysosome to endoplasmic reticulum) | PS-LD pool [lysosome] → PS-LD pool [endoplasmic reticulum] | several | - | - | -